Inorganic Ion Transport and Metabolism in an organism or community that the file does not name
Subsystem of 163 (SBRG/bigg_models), a genome-scale metabolic model of an organism or community that the file does not name. It holds 117 reactions and 75 genes.

- silver [cytosol] + H+ [extracellular] => H+ [cytosol] + silver [extracellular]. Silver transport out via proton antiport, encoded by cusC and SFV_0506 and cusB and SFV_0515.
- 2 Aerobactin + FADH2 => 2 aerobactin minus Fe3 + 2 Fe2+ + FAD + 2 H+ in the cytosol. Aerobactin reductase, no gene assigned.
- H+ [periplasm] + aerobactin minus Fe3 [cytosol] => aerobactin minus Fe3 [periplasm] + H+ [cytosol]. Aerobactin secretion (to periplasm), no gene assigned.
- Fe2+ [cytosol] + H+ [periplasm] => H+ [cytosol] + Fe2+ [periplasm]. Iron (Fe+2) transport out via proton antiport (periplasm), encoded by SFV_3579.
- Fe2+ [periplasm] + H2O [cytosol] + ATP [cytosol] => Fe2+ [cytosol] + Phosphate [cytosol] + ADP [cytosol] + H+ [cytosol]. Iron (II) transport via ABC system (periplasm), encoded by SFV_3414.
- H+ [periplasm] + Fe2+ [periplasm] => H+ [cytosol] + Fe2+ [cytosol]. Iron (II) transport in via proton symport (periplasm), encoded by SFV_2449.
- Fe2+ [periplasm] => Fe2+ [cytosol]. Iron (+2) transport in via permease (no H+), encoded by SFV_3084.
- 4 H+ + O2 + 4 Fe2+ => 2 H2O + 4 Fe3+ in the periplasm. Ferroxidase (EC 1.16.3.1), encoded by SFV_0113.
- H2O [cytosol] + ATP [cytosol] + Fe3+ [periplasm] => H+ [cytosol] + Fe3+ [cytosol] + Phosphate [cytosol] + ADP [cytosol]. Iron (III) transport via ABC system (periplasm to cytoplasm) (EC 3.6.3.30), no gene assigned.
- Reduced FMN + 2 Aerobactin => FMN + 2 Fe2+ + 2 H+ + 2 aerobactin minus Fe3 in the cytosol. Aerobactin reductase, no gene assigned.
- 2 Aerobactin + Reduced riboflavin => 2 aerobactin minus Fe3 + 2 Fe2+ + 2 H+ + Riboflavin in the cytosol. Aerobactin reductase, no gene assigned.
- aerobactin minus Fe3 + Fe3+ => Aerobactin in the extracellular. Aerobactin Fe-loading reaction (spontaneous), spontaneous (no gene).
- Calcium [cytosol] + H+ [periplasm] => H+ [cytosol] + Calcium [periplasm]. Calcium (Ca+2) transport out via proton antiport (periplasm), encoded by SFV_1232.
- Calcium [cytosol] + Sodium [periplasm] <=> Calcium [periplasm] + Sodium [cytosol]. Calcium / sodium antiporter (1:1), encoded by SFV_3226.
- 2 Chloride [periplasm] + H+ [cytosol] => 2 Chloride [cytosol] + H+ [periplasm]. Chloride transport out via proton antiport (2:1) (periplasm), encoded by SFV_0140 or SFV_1607.
- FADH2 + 2 coprogen => 2 Fe2+ + 2 H+ + FAD + 2 coprogen unloaded (no Fe(III)) in the cytosol. Coprogen(Fe(III)) reductase, no gene assigned.
- H+ [periplasm] + coprogen unloaded (no Fe(III)) [cytosol] => coprogen unloaded (no Fe(III)) [periplasm] + H+ [cytosol]. Coprogen unloaded secretion, no gene assigned.
- coprogen unloaded (no Fe(III)) [periplasm] + H+ [periplasm] => coprogen unloaded (no Fe(III)) [extracellular] + H+ [cytosol]. Coprogen unloaded secretion (extracellular), no gene assigned.
- coprogen unloaded (no Fe(III)) + Fe3+ => coprogen in the extracellular. Coprogen Fe-loading reaction (spontaneaous), spontaneous (no gene).
- Reduced FMN + 2 coprogen => FMN + 2 Fe2+ + 2 coprogen unloaded (no Fe(III)) + 2 H+ in the cytosol. Coprogen(Fe(III)) reductase, no gene assigned.
- Reduced riboflavin + 2 coprogen => 2 Fe2+ + 2 H+ + Riboflavin + 2 coprogen unloaded (no Fe(III)) in the cytosol. Coprogen(Fe(III)) reductase, no gene assigned.
- H2O [cytosol] + Cu+ [cytosol] + ATP [cytosol] => H+ [cytosol] + Cu+ [periplasm] + Phosphate [cytosol] + ADP [cytosol]. Copper (Cu +1) ABC transporter (periplasm) (EC 3.6.3.54), encoded by SFV_0457.
- 4 H+ + 4 Cu+ + O2 => 2 H2O + 4 Cu2+ in the periplasm. Cuprous Oxidase (Cu+1) (EC 1.16.3), encoded by SFV_0113.
- Cu2+ [periplasm] => Cu2+ [cytosol]. Copper transport in via permease (no H+), encoded by SFV_3084.
- H2O [cytosol] + ATP [cytosol] + Cu2+ [cytosol] => Cu2+ [periplasm] + Phosphate [cytosol] + H+ [cytosol] + ADP [cytosol]. Copper (Cu+2) ABC transporter (periplasm) (EC 3.6.3, 3.6.3.4), encoded by SFV_3472.
- Hydrogen cyanide + Thiosulfate => H+ + Thiocyanate + Sulfite in the periplasm. Cyanide sulfurtransferase (periplasmic) (EC 2.8.1.1), encoded by SFV_1322.
- Reduced FMN + Isethionic acid + O2 => FMN + H2O + Glycolaldehyde + Sulfite + H+ in the cytosol. FMNH2-dependent monooxygenase (EC 1.14.14.5), encoded by SFV_0939.
- Reduced FMN + methanesulfonate + O2 => FMN + H2O + Sulfite + H+ + Formaldehyde in the cytosol. FMNH2-dependent monooxygenase (methanesulfonate) (EC 1.14.14.34, 1.14.14.5, 1.14.14.), encoded by SFV_0939.
- ethanesulfonate + Reduced FMN + O2 => FMN + Acetaldehyde + H2O + H+ + Sulfite in the cytosol. FMNH2-dependent monooxygenase (ethanesulfonate), encoded by SFV_0939.
- Reduced FMN + O2 + butanesulfonate => FMN + H2O + Sulfite + Butanal + H+ in the cytosol. FMNH2-dependent monooxygenase (butanesulfonate) (EC 1.14.14.5), encoded by SFV_0939.
- Reduced FMN + sulfoacetate + O2 => Glyoxylate + FMN + H2O + Sulfite + H+ in the cytosol. FMNH2-dependent monooxygenase (sulfoacetate), encoded by SFV_0939.
- ferric 2,3-dihydroxybenzoylserine [periplasm] + H2O [cytosol] + ATP [cytosol] => ferric 2,3-dihydroxybenzoylserine [cytosol] + H+ [cytosol] + Phosphate [cytosol] + ADP [cytosol]. Ferric 2,3-dihydroxybenzoylserine transport via ABC system (periplasm), encoded by SFV_0540 and SFV_0536 and SFV_0538 and SFV_0537.
- ferric 2,3-dihydroxybenzoylserine => 2,3-dihydroxybenzoylserine + Fe3+ in the cytosol. Release of Fe(III) from ferric 2,3-dihydroxybenzoylserine, no gene assigned.
- Fe(III)hydroxamate [periplasm] + H2O [cytosol] + ATP [cytosol] => Fe(III)hydroxamate [cytosol] + Phosphate [cytosol] + H+ [cytosol] + ADP [cytosol]. Ferric-dicitrate transport via ABC system (periplasm), encoded by SFV_0138 and SFV_0136 and SFV_0137.
- 2 Fe(III)hydroxamate + FADH2 => 2 Fe(III)hydoxamate, unloaded + 2 Fe2+ + 2 H+ + FAD in the cytosol. Fe(III)hydroxamate reductase, no gene assigned.
- H+ [periplasm] + Fe(III)hydoxamate, unloaded [cytosol] => H+ [cytosol] + Fe(III)hydoxamate, unloaded [periplasm]. Fe(III)hydroxamate unloaded secretion, no gene assigned.
- H+ [periplasm] + Fe(III)hydoxamate, unloaded [periplasm] => Fe(III)hydoxamate, unloaded [extracellular] + H+ [cytosol]. Fe(III)hydroxamate unloaded secretion (extracellular), no gene assigned.
- Fe3+ + Fe(III)hydoxamate, unloaded => Fe(III)hydroxamate in the extracellular. Fe(III) hydroxamate Fe-loading reaction (spontaneaous), spontaneous (no gene).
- 2 Fe(III)hydroxamate + Reduced FMN => 2 Fe(III)hydoxamate, unloaded + FMN + 2 Fe2+ + 2 H+ in the cytosol. Fe(III)hydroxamate reductase, no gene assigned.
- 2 Fe(III)hydroxamate + Reduced riboflavin => 2 Fe(III)hydoxamate, unloaded + 2 Fe2+ + 2 H+ + Riboflavin in the cytosol. Fe(III)hydroxamate reductase, no gene assigned.
- H2O [cytosol] + ATP [cytosol] + Ferrichrome [periplasm] => Ferrichrome [cytosol] + ADP [cytosol] + H+ [cytosol] + Phosphate [cytosol]. Ferrichrome transport via ABC system (periplasm) (EC 3.6.3.34), encoded by SFV_0138 and SFV_0136 and SFV_0137.
- 2 Ferrichrome + FADH2 => 2 Fe2+ + 2 H+ + 2 Ferrichrome minus Fe(III) + FAD in the cytosol. Ferrichrome reductase, no gene assigned.
- H+ [periplasm] + Ferrichrome minus Fe(III) [cytosol] => H+ [cytosol] + Ferrichrome minus Fe(III) [periplasm]. Ferrichrome (minus Fe) secretion (to periplasm), no gene assigned.
- H+ [periplasm] + Ferrichrome minus Fe(III) [periplasm] => Ferrichrome minus Fe(III) [extracellular] + H+ [cytosol]. Ferrichrome (minus Fe) secretion (to extracellular), no gene assigned.
- Ferrichrome minus Fe(III) + Fe3+ => Ferrichrome in the extracellular. Ferrichrome Fe(III)-loading reaction (spontaneous), spontaneous (no gene).
- 2 Ferrichrome + Reduced FMN => FMN + 2 Fe2+ + 2 Ferrichrome minus Fe(III) + 2 H+ in the cytosol. Ferrichrome reductase, no gene assigned.
- 2 Ferrichrome + Reduced riboflavin => Riboflavin + 2 Fe2+ + 2 Ferrichrome minus Fe(III) + 2 H+ in the cytosol. Ferrichrome reductase, no gene assigned.
- H2O [cytosol] + ATP [cytosol] + Fe-enterobactin [periplasm] => Fe-enterobactin [cytosol] + H+ [cytosol] + Phosphate [cytosol] + ADP [cytosol]. Fe-enterobactin transport via ABC system (periplasm) (EC 3.6.3.34), encoded by SFV_0540 and SFV_0536 and SFV_0538 and SFV_0537.
- 3 H2O + Fe-enterobactin => 3 H+ + Fe3+ + 3 2,3-dihydroxybenzoylserine in the cytosol. Enterochelin Esterase (Fe containing), encoded by SFV_0530.
- 2 Fe-enterobactin + FADH2 => 2 Enterochelin + 2 Fe2+ + 2 H+ + FAD in the cytosol. Fe-enterobactin reduction (Fe(III)-unloading), no gene assigned.
- Enterochelin + 3 H2O => 3 2,3-dihydroxybenzoylserine + 3 H+ in the cytosol. Enterochelin Esterase (EC 3.1.1), encoded by SFV_0530.
- Enterochelin + H2O => 2-3-dihydroxybenzoylserine trimer in the cytosol. Enterobactin hydrolase, encoded by SFV_0530.
- 2 Fe-enterobactin + Reduced FMN => FMN + 2 Enterochelin + 2 Fe2+ + 2 H+ in the cytosol. Fe-enterobactin reduction (Fe(III)-unloading), no gene assigned.
- 2 Fe-enterobactin + Reduced riboflavin => 2 Enterochelin + 2 Fe2+ + 2 H+ + Riboflavin in the cytosol. Fe-enterobactin reduction (Fe(III)-unloading), no gene assigned.
- Enterochelin [periplasm] + H+ [periplasm] => H+ [cytosol] + Enterochelin [extracellular]. Enterochelin transport (secretion periplasm), encoded by SFV_3080.
- Enterochelin + Fe3+ => Fe-enterobactin in the extracellular. Enterobactin Fe(III) binding (spontaneous), spontaneous (no gene).
- H2O [cytosol] + ferroxamine [periplasm] + ATP [cytosol] => H+ [cytosol] + ADP [cytosol] + ferroxamine [cytosol] + Phosphate [cytosol]. Ferroxamine transport via ABC system (periplasm), encoded by SFV_0138 and SFV_0136 and SFV_0137.
- FADH2 + 2 ferroxamine => 2 Fe2+ + 2 ferroxamine minus Fe(3) + FAD + 2 H+ in the cytosol. Ferroxamine reductase, encoded by SFV_4400.
- H+ [periplasm] + ferroxamine minus Fe(3) [cytosol] => H+ [cytosol] + ferroxamine minus Fe(3) [periplasm]. Ferroxamine (minus Fe3) secretion (to periplasm), no gene assigned.
- H+ [periplasm] + ferroxamine minus Fe(3) [periplasm] => H+ [cytosol] + ferroxamine minus Fe(3) [extracellular]. Ferroxamine (minus Fe3) secretion (to extracellular), no gene assigned.
- ferroxamine minus Fe(3) + Fe3+ => ferroxamine in the extracellular. Ferroxamine Fe3-loading reaction (spontaneous), spontaneous (no gene).
- Reduced FMN + 2 ferroxamine => FMN + 2 Fe2+ + 2 H+ + 2 ferroxamine minus Fe(3) in the cytosol. Ferroxamine reductase, encoded by SFV_4400.
- 2 ferroxamine + Reduced riboflavin => Riboflavin + 2 Fe2+ + 2 H+ + 2 ferroxamine minus Fe(3) in the cytosol. Ferroxamine reductase, encoded by SFV_4400.
- 2 O2 + Hydrogen sulfide => 2 H+ + Sulfate in the cytosol. Hydrogen sulfide oxidation, no gene assigned.
- Hg2+ [cytosol] + H2O [cytosol] + ATP [cytosol] => Hg2+ [periplasm] + Phosphate [cytosol] + ADP [cytosol] + H+ [cytosol]. Mercury (Hg+2) ABC transporter (periplasm), encoded by SFV_3472.
- H+ [periplasm] + Hg2+ [cytosol] => H+ [cytosol] + Hg2+ [periplasm]. Mercury (Hg+2) transport out via proton antiport (periplasm), encoded by SFV_3579.
- 2 H+ [cytosol] + magnesium [periplasm] <=> magnesium [cytosol] + 2 H+ [periplasm]. Magnesium (Mg+2) transport in/out via proton antiport (periplasm), no gene assigned.
- magnesium [periplasm] => magnesium [cytosol]. Magnesium (+2) transport in via diffusion, encoded by SFV_3682.
- H2O [cytosol] + magnesium [periplasm] + ATP [cytosol] => magnesium [cytosol] + Phosphate [cytosol] + ADP [cytosol] + H+ [cytosol]. Magnesium (Mg+2) ABC transporter (ubtake, periplasm) (EC 3.6.3.2), encoded by SFV_4250.
- Molybdate [periplasm] + H2O [cytosol] + ATP [cytosol] => H+ [cytosol] + Phosphate [cytosol] + Molybdate [cytosol] + ADP [cytosol]. Molybdate transport via ABC system (periplasm) (EC 3.6.3.29), encoded by (SFV_0577 and SFV_0576 and SFV_0575) or (SFV_2475 and SFV_2477 and SFV_2476 and SFV_3577) or (SFV_2475 and SFV_2478 and SFV_2477 and SFV_2476).
- Nitrous oxide [periplasm] <=> Nitrous oxide [cytosol]. Nitrious oxide transport (diffusion), spontaneous (no gene).
- 3 H+ [periplasm] + 2 Sodium [cytosol] => 2 Sodium [periplasm] + 3 H+ [cytosol]. Sodium proton antiporter (H:NA is 1.5) (periplasm), encoded by SFV_1193.
- Sodium [cytosol] + 2 H+ [periplasm] => 2 H+ [cytosol] + Sodium [periplasm]. Sodium proton antiporter (H:NA is 2) (periplasm), encoded by SFV_0014.
- H+ [periplasm] + Sodium [cytosol] => Sodium [periplasm] + H+ [cytosol]. Sodium transport out via proton antiport (cytoplasm to periplasm), encoded by SFV_0827 or SFV_1232.
- Ammonium [periplasm] <=> Ammonium [cytosol]. Ammonia reversible transport (periplasm), encoded by SFV_0425 (can also be spontaneous).
- Nitric oxide [periplasm] <=> Nitric oxide [cytosol]. NO transport (diffusion), spontaneous (no gene).
- O2 [periplasm] <=> O2 [cytosol]. O2 transport via diffusion (periplasm), spontaneous (no gene).
- H+ [periplasm] + Phosphate [periplasm] <=> Phosphate [cytosol] + H+ [cytosol]. Phosphate reversible transport via symport (periplasm), encoded by SFV_3505 or SFV_3505.
- Phosphate [periplasm] + H2O [cytosol] + ATP [cytosol] => ADP [cytosol] + H+ [cytosol] + 2 Phosphate [cytosol]. Phosphate transport via ABC system (uptake, periplasm) (EC 3.6.3.27), encoded by SFV_3781 and SFV_3782 and SFV_3780 and SFV_3779.
- 2 H+ [periplasm] + Selenate [periplasm] => Selenate [cytosol] + 2 H+ [cytosol]. Selenate transport via proton symport (periplasm), encoded by SFV_2475 and SFV_2478 and SFV_2477 and SFV_2476.
- Selenate + Menaquinol 8 => selenite + Menaquinone 8 + H2O in the cytosol. Selenate reductase, encoded by SFV_1557 and ynfF and SFV_1604 and SFV_1605.
- selenite + 4 Reduced glutathione + 2 H+ => Selenodiglutathione + 3 H2O + Oxidized glutathione in the cytosol. Selenate glutathione reductase, no gene assigned.
- Selenodiglutathione + NADPH + H+ => Reduced glutathione + Glutathiolselenolate + NADP+ in the cytosol. Selenate glutathione reductase II, no gene assigned.
- NADPH + Glutathiolselenolate => Reduced glutathione + NADP+ + Selenide in the cytosol. Selenate glutathione reductase III, no gene assigned.
- 2 Reduced glutathione + arsenate => H2O + arsenite + Oxidized glutathione in the cytosol. Arsenate reductase (EC 1.20.4.1), encoded by SFV_3515 and SFV_1086.
- H+ [periplasm] + selenite [periplasm] => selenite [cytosol] + H+ [cytosol]. Selenite transport via proton symport (periplasm), encoded by SFV_2475 and SFV_2478 and SFV_2477 and SFV_2476.
- sulfur dioxide [periplasm] <=> sulfur dioxide [cytosol]. SO2 transport via diffusion (periplasm), spontaneous (no gene).
- Sulfate [periplasm] + H+ [periplasm] => H+ [cytosol] + Sulfate [cytosol]. Sulfate transport in via proton symport (periplasm to cytoplasm), encoded by SFV_1220.
- H2O [cytosol] + Sulfate [periplasm] + ATP [cytosol] => Sulfate [cytosol] + H+ [cytosol] + Phosphate [cytosol] + ADP [cytosol]. Sulfate transport via ABC system (periplasm) (EC 3.6.3.25), encoded by (SFV_2475 and SFV_2478 and SFV_2477 and SFV_2476) or (SFV_0577 and SFV_0576 and SFV_0575) or (SFV_2475 and SFV_2477 and SFV_2476 and SFV_3577).
- Thiosulfate [periplasm] + H2O [cytosol] + ATP [cytosol] => Thiosulfate [cytosol] + Phosphate [cytosol] + H+ [cytosol] + ADP [cytosol]. Thiosulfate transport via ABC system (periplasm) (EC 3.6.3.25), encoded by (SFV_2475 and SFV_2478 and SFV_2477 and SFV_2476) or (SFV_2475 and SFV_2477 and SFV_2476 and SFV_3577).
- H2O [cytosol] + ATP [cytosol] + tungstate [periplasm] => tungstate [cytosol] + H+ [cytosol] + Phosphate [cytosol] + ADP [cytosol]. Tungstate transport via ABC system (periplasm) (EC 3.6.3.55), encoded by SFV_0577 and SFV_0576 and SFV_0575.
- Enterochelin [periplasm] + H+ [periplasm] => Enterochelin [extracellular] + H+ [cytosol]. ENTERtex, encoded by SFV_3080.
- Salmochelin-S4-Fe-III [periplasm] + H2O [cytosol] + ATP [cytosol] => Phosphate [cytosol] + H+ [cytosol] + Salmochelin-S4-Fe-III [cytosol] + ADP [cytosol]. Salmochelin S4 Fe III transport via ABC system periplasm, encoded by SFV_0540 and SFV_0536 and SFV_0538 and SFV_0537.
- Salmochelin-S4 + Fe3+ => Salmochelin-S4-Fe-III in the extracellular. Salmochelin S4 Fe III binding spontaneous, spontaneous (no gene).
- Fe3+ + Salmochelin-S2 => Salmochelin-S2-Fe-III in the extracellular. Salmochelin s2 Fe III sequestration, spontaneous (no gene).
- Salmochelin-S2-Fe-III [periplasm] + H2O [cytosol] + ATP [cytosol] => Salmochelin-S2-Fe-III [cytosol] + H+ [cytosol] + Phosphate [cytosol] + ADP [cytosol]. Salmochelin s2 Fe III transport via ABC system periplasm, encoded by SFV_0540 and SFV_0536 and SFV_0538 and SFV_0537.
- Cadmium [cytosol] + H2O [cytosol] + ATP [cytosol] => Cadmium [periplasm] + ADP [cytosol] + H+ [cytosol] + Phosphate [cytosol]. Cadmium (Cd+2) ABC transporter (periplasm) (EC 3.6.3.3, 3.6.3.46), encoded by SFV_3472.
- Cadmium [periplasm] => Cadmium [cytosol]. Cadmium (+2) transport in via permease (no H+), encoded by SFV_3084.
- Cadmium [cytosol] + H+ [periplasm] => Cadmium [periplasm] + H+ [cytosol]. Cadmium (Cd+2) transport out via proton antiport (periplasm), encoded by SFV_3579 or SFV_0588.
- H2O [cytosol] + Co2+ [cytosol] + ATP [cytosol] => H+ [cytosol] + Phosphate [cytosol] + ADP [cytosol] + Co2+ [periplasm]. Cobalt (Co+2) ABC transporter (periplasm), encoded by SFV_3472.
- Co2+ [periplasm] => Co2+ [cytosol]. Cobalt transport in via permease (no H+), encoded by SFV_3084 or SFV_3682.
- H+ [periplasm] + Co2+ [cytosol] => H+ [cytosol] + Co2+ [periplasm]. Cobalt (Co+2) transport out via proton antiport (periplasm), encoded by SFV_0588 or SFV_3579.
- H+ [periplasm] + potassium [periplasm] => H+ [cytosol] + potassium [cytosol]. Potassium transport in via proton symport (periplasm), encoded by (SFV_1305 and SFV_3309 and SFV_3651) or SFV_1262 or SFV_3753.
- H+ [periplasm] + potassium [cytosol] => H+ [cytosol] + potassium [periplasm]. Potassium transport out via proton antiport (periplasm), encoded by SFV_1232 or SFV_0827 or SFV_3356 or SFV_0041.
- H+ [periplasm] + Mn2+ [cytosol] => H+ [cytosol] + Mn2+ [periplasm]. Manganese (Mn+2) transport out via proton antiport (periplasm), encoded by SFV_3579 or SFV_0588.
- Mn2+ [periplasm] => Mn2+ [cytosol]. Manganese transport in via permease (no H+), encoded by SFV_3084.
- H2O [cytosol] + Mn2+ [periplasm] + ATP [cytosol] => Mn2+ [cytosol] + ADP [cytosol] + H+ [cytosol] + Phosphate [cytosol]. Manganese transport via ABC system (EC 3.6.3.35), encoded by SFV_1379 and SFV_1378 and SFV_1377 and SFV_1376.
- nickel [cytosol] + ATP [cytosol] + H2O [cytosol] => nickel [periplasm] + H+ [cytosol] + Phosphate [cytosol] + ADP [cytosol]. Nickle (Ni+2) ABC transporter (periplasm) (EC 3.6.3.24), encoded by SFV_3472.
- nickel [periplasm] => nickel [cytosol]. Nickel (+2) transport in via permease (no H+), encoded by SFV_3682.
- H+ [periplasm] + nickel [cytosol] => nickel [periplasm] + H+ [cytosol]. Nickle (Ni+2) transport out via proton antiport (periplasm), encoded by SFV_3579 or SFV_0588.
- nickel [periplasm] + H2O [cytosol] + ATP [cytosol] => nickel [cytosol] + H+ [cytosol] + ADP [cytosol] + Phosphate [cytosol]. Nickel transport via ABC system (uptake, periplasm) (EC 3.6.3.24), encoded by (SFV_3479 and SFV_3480 and SFV_3481 and SFV_3482 and SFV_3483) or SFV_4250.
- H+ [periplasm] + Nitrite [periplasm] <=> H+ [cytosol] + Nitrite [cytosol]. Nitrite transport in via proton symport, reversible (periplasm), encoded by SFV_3373 or SFV_1239.
- Nitrite [cytosol] + Nitrate [periplasm] => Nitrite [periplasm] + Nitrate [cytosol]. Nitrate transport in via nitrite antiport (periplasm), encoded by SFV_1239 or SFV_1239.
- H2O [cytosol] + Zinc [cytosol] + ATP [cytosol] => Zinc [periplasm] + H+ [cytosol] + ADP [cytosol] + Phosphate [cytosol]. Zinc (Zn+2) ABC transporter, efflux (periplasm) (EC 3.6.3.5), encoded by SFV_3472.
- Zinc [periplasm] => Zinc [cytosol]. Zinc transport in via permease (no H+), encoded by SFV_3084.
- Zinc [cytosol] + H+ [periplasm] => H+ [cytosol] + Zinc [periplasm]. Zinc (Zn+2) transport out via proton antiport (periplasm), encoded by SFV_3579 or SFV_0588.
- ATP [cytosol] + Zinc [periplasm] + H2O [cytosol] => Zinc [cytosol] + H+ [cytosol] + Phosphate [cytosol] + ADP [cytosol]. Zinc (Zn+2) transport via ABC system (periplasm) (EC 3.6.3.5), encoded by SFV_1860 and SFV_1861 and SFV_1859.